AGORA2 Streptococcus mitis B6: Tyrosine metabolism
Organism: Streptococcus mitis B6
7 reactions and 28 genes.

reaction | equation | compartment | EC | gene rule | PMID
3, 4-Dihydroxyphenylethyleneglycol:NAD+ Oxidoreductase | 3,4-Dihydroxymandelaldehyde + H+ + NADH ⇌ 3,4-Dihydroxyphenylethyleneglycol + NAD+ | cytosol | 1.1.1.1 | smi_0275 or YP_003446337.1 or smi_0231 or YP_003445356.1 | -
3-Maleylpyruvate cis-trans-isomerase | Maleylpyruvate ⇌ 3-Fumarylpyruvate | cytosol | - | YP_003446095.1 | -
prephenate dehydrogenase | NAD+ + Prephenate → 3-(4-hydroxyphenyl)pyruvate + CO2 + NADH | cytosol | 1.3.1.12 | 365659.3.747_15.peg | -
4-Hydroxyphenylpyruvate:oxygen oxidoreductase (decarboxylating) | 2 3-(4-hydroxyphenyl)pyruvate + O2 → 2 4-hydroxyphenylacetate + 2 CO2 | cytosol | - | YP_003446533.1 or smi_1431 | -
Tyrosine Transaminase | 2-Oxoglutarate + L-tyrosine ⇌ 3-(4-hydroxyphenyl)pyruvate + L-glutamate | cytosol | 2.6.1.1, 2.6.1.5, 2.6.1.57, 2.6.1.9 | 365659.3.1537_21.peg or 365659.3.47_18.peg | -
PrephenateNADP+ oxidoreductase(decarboxylating) | NADP+ + Prephenate → 3-(4-hydroxyphenyl)pyruvate + CO2 + NADPH | cytosol | 1.3.1.13 | YP_003445874.1 or smi_0759 | -
ATP:[protein]-L-tyrosine O-phosphotransferase (receptor-type) | ATP + H+ + Protein tyrosine ⇌ Protein Tyrosine Phosphate + ADP | cytosol | - | YP_003446560.1 or YP_003445767.1 or YP_003446586.1 or YP_003447178.1 or YP_003446843.1 or YP_003445810.1 or YP_003445226.1 or YP_003445449.1 or YP_003445264.1 or YP_003445968.1 or YP_003446287.1 or YP_003445398.1 or YP_003447034.1 or smi_0650 or YP_003446184.1 or YP_003445506.1 | -

Genes: smi_0275, YP_003446337.1, smi_0231, YP_003445356.1, YP_003446533.1, smi_1431, YP_003446095.1, 365659.3.747_15.peg, YP_003445874.1, smi_0759, YP_003446560.1, YP_003445767.1, YP_003446586.1, YP_003447178.1, YP_003446843.1, YP_003445810.1, YP_003445226.1, YP_003445449.1, YP_003445264.1, YP_003445968.1, YP_003446287.1, YP_003445398.1, YP_003447034.1, smi_0650, YP_003446184.1, YP_003445506.1, 365659.3.1537_21.peg, 365659.3.47_18.peg